phaeogem Ectocarpus sp3 FEMALE: guanosine nucleotides degradation I
Organism: Ectocarpus
3 reactions and 17 genes.

- GMP + H2O => guanosine + phosphate in the cytosol. Guanosine 5'-monophosphate phosphohydrolase, encoded by (Ecto_sp3_F_contig5220_12825_1) or (Ecto_sp3_F_contig5520_13272_1) or (Ecto_sp3_F_contig44_11456_1) or (Ecto_sp3_F_contig1047_479_1) or (Ecto_sp3_F_contig10990_877_1) or (Ecto_sp3_F_contig6122_14126_1) or (Ecto_sp3_F_contig39968_10769_1) or (Ecto_sp3_F_contig27984_8342_1 and Ecto_sp3_F_contig8900_17072_1) or (Ecto_sp3_F_contig1006_155_1) or (Ecto_sp3_F_contig25_7533_1).
- xanthosine + H2O => D-ribofuranose + xanthine in the cytosol. Xanthosine ribohydrolase, encoded by (Ecto_sp3_F_contig18392_5271_1) or (Ecto_sp3_F_contig15423_3782_1) or (Ecto_sp3_F_contig44091_11476_1).
- xanthine + NAD+ + H2O <=> urate + NADH + H+ in the cytosol. xanthine:NAD+ oxidoreductase, encoded by (Ecto_sp3_F_contig1530_3701_1) or (Ecto_sp3_F_contig4678_11943_1) or (Ecto_sp3_F_contig4678_11943_1 and Ecto_sp3_F_contig33761_9645_1).

Genes: Ecto_sp3_F_contig5220_12825_1, Ecto_sp3_F_contig5520_13272_1, Ecto_sp3_F_contig44_11456_1, Ecto_sp3_F_contig1047_479_1, Ecto_sp3_F_contig10990_877_1, Ecto_sp3_F_contig6122_14126_1, Ecto_sp3_F_contig39968_10769_1, Ecto_sp3_F_contig27984_8342_1, Ecto_sp3_F_contig8900_17072_1, Ecto_sp3_F_contig1006_155_1, Ecto_sp3_F_contig25_7533_1, Ecto_sp3_F_contig18392_5271_1, Ecto_sp3_F_contig15423_3782_1, Ecto_sp3_F_contig44091_11476_1, Ecto_sp3_F_contig1530_3701_1, Ecto_sp3_F_contig4678_11943_1, Ecto_sp3_F_contig33761_9645_1